One subsystem of L_lactis_310 (DriesClose/Validation-PaRMMoSaHN), a genome-scale metabolic model of an organism or community that the file does not name: 43 reactions and 2 genes.

1. 2,5-dioxopentanoate:NADP+ 5-oxidoreductase, EC 1.2.1.3, 1.1.1.70
   H2O + NADP + 2,5-Dioxopentanoate ⇌ 2 H+ + 2-Oxoglutarate + NADPH  (cytosol)
   Genes: MAHDIM_12250

2. Acetaldehyde:NAD+ oxidoreductase, EC 1.2.1.3, 1.1.1.70
   H2O + NAD + Acetaldehyde → 2 H+ + NADH + Acetate  (cytosol)
   Genes: MAHDIM_12250

3. 3-aminopropanal:NAD+ oxidoreductase, EC 1.2.1.3, 1.1.1.70
   2 H+ + NADH + beta-Alanine ⇌ H2O + NAD + 3-Aminopropanal  (cytosol)
   Genes: MAHDIM_12250

4. D-Glyceraldehyde:NAD+ oxidoreductase, EC 1.2.1.3, 1.1.1.70
   H2O + NAD + D-Glyceraldehyde → 2 H+ + NADH + Glycerate  (cytosol)
   Genes: MAHDIM_12250

5. 4-Aminobutyraldehyde:NAD+ oxidoreductase, EC 1.2.1.3, 1.1.1.70
   H2O + NADP + 4-Aminobutanal → 2 H+ + NADPH + GABA  (cytosol)
   Genes: MAHDIM_12250

6. Tryptamine:oxygen oxidoreductase(deaminating)(flavin-containing), EC 1.4.3.4, 1.4.3.9
   H2O + O2 + Tryptamine → NH3 + H2O2 + Indoleacetaldehyde  (cytosol)
   Genes: MAHDIM_01715

7. Indole-3-acetaldehyde:NAD+ oxidoreductase, EC 1.2.1.3, 1.1.1.70
   H2O + NAD + Indoleacetaldehyde ⇌ 2 H+ + NADH + Indoleacetate  (cytosol)
   Genes: MAHDIM_12250

8. indole-3-ethanol:NADP+ oxidoreductase, EC 1.1.1.2
   NADP + Tryptophol ⇌ H+ + NADPH + Indoleacetaldehyde  (cytosol)
   Genes: MAHDIM_12250

9. Tyramine:oxygen oxidoreductase(deaminating)(flavin-containing), EC 1.4.3.4, 1.4.3.9
   H2O + O2 + Tyramine → NH3 + H2O2 + 4-Hydroxyphenylacetaldehyde  (cytosol)
   Genes: MAHDIM_01715

10. Aminoacetone:oxygen oxidoreductase(deaminating)(flavin-containing), EC 1.4.3.4, 1.4.3.9
   H2O + O2 + Aminoacetone → NH3 + H2O2 + 2-Oxopropanal  (cytosol)
   Genes: MAHDIM_01715

11. ALDEHYDE DEHYDROGENASE, EC 1.2.1.3, 1.1.1.70
   H2O + NAD + 2-Oxopropanal → 2 H+ + Pyruvate + NADH  (cytosol)
   Genes: MAHDIM_12250

12. 4-[(1R)-2-Amino-1-hydroxyethyl]-1,2-benzenediol:oxygen oxidoreductase(deaminating)(flavin-containing), EC 1.4.3.4, 1.4.3.9
   H2O + O2 + Arterenol → NH3 + H2O2 + 3,4-Dihydroxymandelaldehyde  (cytosol)
   Genes: MAHDIM_01715

13. 3,4-Dihydroxymandelaldehyde:NAD+ oxidoreductase, EC 1.2.1.3, 1.1.1.70
   H2O + NAD + 3,4-Dihydroxymandelaldehyde ⇌ 2 H+ + NADH + Dihydroxymandelic acid  (cytosol)
   Genes: MAHDIM_12250

14. 4-aminobutanal:NAD+ 1-oxidoreductase, EC 1.2.1.3, 1.1.1.70
   H2O + NAD + 4-Aminobutanal → 2 H+ + NADH + GABA  (cytosol)
   Genes: MAHDIM_12250

15. Phenethylamine:oxygen oxidoreductase (deaminating), EC 1.4.3.4, 1.4.3.9
   H2O + O2 + Phenethylamine → NH3 + H2O2 + alpha-Tolualdehyde  (cytosol)
   Genes: MAHDIM_01715

16. 5-Hydroxytryptamine:oxygen oxidoreductase(deaminating)(flavin-containing), EC 1.4.3.4, 1.4.3.9
   H2O + O2 + Serotonin → NH3 + H2O2 + 5-Hydroxyindoleacetaldehyde  (cytosol)
   Genes: MAHDIM_01715

17. 5-Hydroxyindoleacetaldehyde:NAD+ oxidoreductase, EC 1.2.1.3, 1.1.1.70
   H2O + NAD + 5-Hydroxyindoleacetaldehyde ⇌ 2 H+ + NADH + 5-Hydroxyindoleacetate  (cytosol)
   Genes: MAHDIM_12250

18. 4-[(1R)-1-Hydroxy-2-(methylamino)ethyl]-1,2-benzenediol:oxygen oxidoreductase(deaminating)(flavin-containing), EC 1.4.3.4, 1.4.3.9
   H2O + O2 + L-Adrenaline → H2O2 + Methanamine + 3,4-Dihydroxymandelaldehyde  (cytosol)
   Genes: MAHDIM_01715

19. 2-Propyn-1-al:NAD+ oxidoreductase, EC 1.2.1.3, 1.1.1.70
   H2O + NAD + 2-Propyn-1-al ⇌ 2 H+ + NADH + Propynoate  (cytosol)
   Genes: MAHDIM_12250

20. D-Glucuronolactone:NAD+ oxidoreductase, EC 1.2.1.3, 1.1.1.70
   2 H2O + NAD + Glucurone → 3 H+ + NADH + D-Glucarate  (cytosol)
   Genes: MAHDIM_12250

21. 4-Trimethylammoniobutanal:NAD+ 1-oxidoreductase, EC 1.2.1.3, 1.1.1.70
   H2O + NAD + 4-Trimethylammoniobutanal ⇌ 2 H+ + NADH + gamma-butyrobetaine  (cytosol)
   Genes: MAHDIM_12250

22. (S)-Methylmalonate semialdehyde:NAD+ oxidoreductase, EC 1.2.1.3, 1.1.1.70
   H2O + NAD + 3-Oxo-2-methylpropanoate ⇌ 2 H+ + NADH + Methylmalonate  (cytosol)
   Genes: MAHDIM_12250

23. N-Acetylputrescine:oxygen oxidoreductase(deaminating)(flavin-containing), EC 1.4.3.4, 1.4.3.9
   H2O + O2 + N-Acetylputrescine → NH3 + H2O2 + N4-Acetylaminobutanal  (cytosol)
   Genes: MAHDIM_01715

24. N4-Acetylaminobutanal:NAD+ oxidoreductase, EC 1.2.1.3, 1.1.1.70
   H2O + NAD + N4-Acetylaminobutanal ⇌ 2 H+ + NADH + 4-Acetamidobutanoate  (cytosol)
   Genes: MAHDIM_12250

25. Imidazole acetaldehyde:NAD+ oxidoreductase, EC 1.2.1.3, 1.1.1.70
   H2O + NAD + Imidazole acetaldehyde ⇌ 2 H+ + NADH + 4-Imidazoleacetate  (cytosol)
   Genes: MAHDIM_12250

26. 4-(2-Aminoethyl)-1,2-benzenediol:oxygen oxidoreductase(deaminating)(flavin-containing), EC 1.4.3.4, 1.4.3.9
   H2O + O2 + Dopamine → NH3 + H2O2 + Protocatechuatealdehyde  (cytosol)
   Genes: MAHDIM_01715

27. 3,4-Dihydroxyphenylacetaldehyde:NAD+ oxidoreductase, EC 1.2.1.3, 1.1.1.70
   H2O + NAD + Protocatechuatealdehyde ⇌ 2 H+ + NADH + Homoprotocatechuate  (cytosol)
   Genes: MAHDIM_12250

28. 3alpha,7alpha-Dihydroxy-5beta-cholestan-26-al:NAD+ oxidoreductase, EC 1.2.1.3, 1.1.1.70
   H2O + NAD + 3alpha,7alpha-Dihydroxy-5beta-cholestan-26-al ⇌ 2 H+ + NADH + 3alpha,7alpha-Dihydroxy-5beta-cholestanate  (cytosol)
   Genes: MAHDIM_12250

29. N-Methylhistamine:oxygen oxidoreductase (deaminating) (copper-containing), EC 1.4.3.4, 1.4.3.9
   H2O + O2 + 3-Methylhistamine → NH3 + H2O2 + Methylimidazoleacetaldehyde  (cytosol)
   Genes: MAHDIM_01715

30. 3-Methoxytyramine:oxygen oxidoreductase (deaminating) (copper-containing), EC 1.4.3.4, 1.4.3.9
   H2O + O2 + 3-Methoxytyramine → NH3 + H2O2 + 3-Methoxy-4-hydroxyphenylacetaldehyde  (cytosol)
   Genes: MAHDIM_01715

31. L-Normetanephrine:oxygen oxidoreductase (deaminating) (copper-containing), EC 1.4.3.4, 1.4.3.9
   H2O + O2 + L-Normetanephrine → NH3 + H2O2 + 3-Methoxy-4-hydroxyphenylglycolaldehyde  (cytosol)
   Genes: MAHDIM_01715

32. 3-Methoxy-4-hydroxyphenylglycolaldehyde:NAD+ oxidoreductase, EC 1.2.1.3, 1.1.1.70
   H2O + NAD + 3-Methoxy-4-hydroxyphenylglycolaldehyde ⇌ 2 H+ + NADH + Vanillylmandelic acid  (cytosol)
   Genes: MAHDIM_12250

33. L-Metanephrine:oxygen oxidoreductase (deaminating) (flavin-containing), EC 1.4.3.4, 1.4.3.9
   H2O + O2 + L-Metanephrine → H2O2 + Methanamine + 3-Methoxy-4-hydroxyphenylglycolaldehyde  (cytosol)
   Genes: MAHDIM_01715

34. 3-Hydroxykynurenamine:oxygen oxidoreductase(deaminating)(flavin-containing), EC 1.4.3.4, 1.4.3.9
   O2 + 3-Hydroxykynurenamine → NH3 + H2O2 + Quinoline-4,8-diol  (cytosol)
   Genes: MAHDIM_01715

35. 5-Hydroxykynurenamine:oxygen oxidoreductase(deaminating)(flavin-containing), EC 1.4.3.4, 1.4.3.9
   O2 + 5-Hydroxykynurenamine → NH3 + H2O2 + Quinoline-4,6-diol  (cytosol)
   Genes: MAHDIM_01715

36. Chloroacetaldehyde:NAD+ oxidoreductase, EC 1.2.1.3, 1.1.1.70
   H2O + NAD + 2-Chloroethanal ⇌ 2 H+ + NADH + Chloroacetic acid  (cytosol)
   Genes: MAHDIM_12250

37. Aldehyde:NAD+ oxidoreductase, EC 1.2.1.3, 1.1.1.70
   H2O + NAD + Perillaldehyde ⇌ 2 H+ + NADH + Perillic acid  (cytosol)
   Genes: MAHDIM_12250

38. 1-octanal dehydrogenase (NAD+), EC 1.2.1.3, 1.1.1.70
   H2O + NAD + octanal ⇌ 2 H+ + NADH + octanoate  (cytosol)
   Genes: MAHDIM_12250

39. fatty aldehyde dehydrogenase, EC 1.2.1.3, 1.1.1.70
   H2O + NAD + 1-Octanal ⇌ 2 H+ + NADH + octanoate  (cytosol)
   Genes: MAHDIM_12250

40. didemethylcitalopram:oxygen oxidoreductase(deaminating)(flavin-containing), EC 1.4.3.4, 1.4.3.9
   H2O + O2 + Didemethylcitalopram → NH3 + H2O2 + Citalopram aldehyde  (cytosol)
   Genes: MAHDIM_01715

41. Citalopram:oxygen oxidoreductase(deaminating)(flavin-containing), EC 1.4.3.4, 1.4.3.9
   H2O + O2 + Citalopram → H2O2 + Citalopram aldehyde + (CH3)2NH  (cytosol)
   Genes: MAHDIM_01715

42. Demethylcitalopram:oxygen oxidoreductase(deaminating)(flavin-containing), EC 1.4.3.4, 1.4.3.9
   H2O + O2 + Demethylcitalopram → H2O2 + Methanamine + Citalopram aldehyde  (cytosol)
   Genes: MAHDIM_01715

43. 3-Butyn-1-al:NAD+ oxidoreductase, EC 1.2.1.3, 1.1.1.70
   H2O + NAD + 3-Butyn-1-al ⇌ 2 H+ + NADH + 3-Butynoate  (cytosol)
   Genes: MAHDIM_12250

Genes: MAHDIM_12250, MAHDIM_01715

Subsystem: L-tryptophan degradation X (mammalian, via tryptamine)